Transport in an organism or community that the file does not name (part 2 of 2)
Subsystem of SRR9219833.asm1 (Gibbons-Lab/2021_microbiome_course_data), a genome-scale metabolic model of an organism or community that the file does not name. It holds 159 reactions and 129 genes.
The model file names no subsystems; reactions are grouped by the subsystem or pathway that their identifiers have in BiGG, VMH, KEGG or MetaCyc, so a group may be only a fragment of its pathway.

reaction | equation | compartment | EC | gene rule | PMID
MANpts: D-mannose transport via PEP:Pyr PTS | D-Mannose [extracellular space] + Phosphoenolpyruvate [cytosol] → D-Mannose 6-phosphate [cytosol] + Pyruvate [cytosol] | several | - | k141_39_200 or (k141_39_200 and k141_39_403) | -
MELIBabc: Melibiose transport via ABC system (import) | ATP [cytosol] + H2O [cytosol] + Melibiose [extracellular space] → ADP [cytosol] + H+ [cytosol] + Melibiose [cytosol] + Phosphate [cytosol] | several | - | k141_27_18 and k141_27_19 | -
METDabc: D-methionine transport via ABC system | ATP [cytosol] + H2O [cytosol] + D-Methionine [extracellular space] → ADP [cytosol] + H+ [cytosol] + D-Methionine [cytosol] + Phosphate [cytosol] | several | - | (k141_16_36 and k141_16_37 and k141_30_24) or (k141_16_37 and k141_16_38 and k141_30_22) or (k141_16_37 and k141_30_22 and k141_30_24) or (k141_39_521 and k141_7_3 and k141_7_4 and k141_7_6) | -
METSOX1abc: L-Methionine S-oxide transport via ABC system | ATP [cytosol] + H2O [cytosol] + L-Methionine Sulfoxide [extracellular space] → ADP [cytosol] + H+ [cytosol] + L-Methionine Sulfoxide [cytosol] + Phosphate [cytosol] | several | - | k141_16_38 and k141_30_22 | -
METSOX2abc: L-Methionine R-oxide transport via ABC system | ATP [cytosol] + H2O [cytosol] + L-methionine-R-sulfoxide [extracellular space] → ADP [cytosol] + H+ [cytosol] + L-methionine-R-sulfoxide [cytosol] + Phosphate [cytosol] | several | - | k141_16_38 and k141_30_22 | -
METSRabc: L methionine R oxide transport via ABC system | ATP [cytosol] + H2O [cytosol] + L methionine R oxide [extracellular space] → ADP [cytosol] + H+ [cytosol] + L methionine R oxide [cytosol] + Phosphate [cytosol] | several | - | (k141_16_37 and k141_30_22 and k141_30_24) or (k141_39_521 and k141_7_3 and k141_7_4 and k141_7_6) | -
METSabc: L methionine S oxide transport via ABC system | ATP [cytosol] + H2O [cytosol] + L Methionine S oxide [extracellular space] → ADP [cytosol] + H+ [cytosol] + L Methionine S oxide [cytosol] + Phosphate [cytosol] | several | - | (k141_16_37 and k141_30_22 and k141_30_24) or (k141_39_521 and k141_7_3 and k141_7_4 and k141_7_6) | -
METabc: L-methionine transport via ABC system | ATP [cytosol] + H2O [cytosol] + L-Methionine [extracellular space] → ADP [cytosol] + H+ [cytosol] + L-Methionine [cytosol] + Phosphate [cytosol] | several | - | k141_16_127 or k141_16_128 or k141_16_350 or k141_7_3 or k141_7_4 or (k141_16_36 and k141_30_24) or (k141_30_22 and k141_30_24) or (k141_16_36 and k141_16_37 and k141_30_24) or (k141_16_37 and k141_16_38 and k141_30_22) or (k141_16_37 and k141_30_22 and k141_30_24) or (k141_39_521 and k141_7_3 and k141_7_4 and k141_7_6) | -
MNL1P_Et: D-Mannitol 1-phosphate transport (transport mechanism unknown - evidence from biolog data) | D-Mannitol 1-phosphate [extracellular space] ⇌ D-Mannitol 1-phosphate [cytosol] | several | - | - | -
MNLpts: Mannitol transport via PEP:Pyr PTS | D-Mannitol [extracellular space] + Phosphoenolpyruvate [cytosol] → D-Mannitol 1-phosphate [cytosol] + Pyruvate [cytosol] | several | - | k141_39_200 | -
MSO3abc: Methanesulfonate transport via ABC system | ATP [cytosol] + H2O [cytosol] + Methanesulfonate [extracellular space] → ADP [cytosol] + H+ [cytosol] + Methanesulfonate [cytosol] + Phosphate [cytosol] | several | - | k141_39_458 | -
NAt3_2: Sodium proton antiporter (H:NA is 2) | 2 H+ [extracellular space] + Sodium [cytosol] → 2 H+ [cytosol] + Sodium [extracellular space] | several | - | k141_39_97 or (k141_16_174 and k141_39_97) | -
PHEt2r: L phenylalanine reversible transport via proton symport | H+ [extracellular space] + L-Phenylalanine [extracellular space] → H+ [cytosol] + L-Phenylalanine [cytosol] | several | - | k141_39_103 or (k141_39_330 and k141_39_95) | -
PIabc: Phosphate transport via ABC system | ATP [cytosol] + H2O [cytosol] + Phosphate [extracellular space] → ADP [cytosol] + H+ [cytosol] + 2 Phosphate [cytosol] | several | 3.6.3.27 | k141_39_312 or k141_39_313 or k141_39_314 or (k141_39_312 and k141_39_314) or (k141_39_313 and k141_39_314) or (k141_39_311 and k141_39_313 and k141_39_314) or (k141_39_312 and k141_39_313 and k141_39_314) or (k141_39_311 and k141_39_312 and k141_39_313 and k141_39_314) | -
PPAP_Et: Propanoyl phosphate transport (transport mechanism unknown - evidence from biolog data) | Propanoyl phosphate [extracellular space] ⇌ Propanoyl phosphate [cytosol] | several | - | - | -
PPIabc: Diphosphate transport in via ABC system | ATP [cytosol] + H2O [cytosol] + Diphosphate [extracellular space] → ADP [cytosol] + H+ [cytosol] + Phosphate [cytosol] + Diphosphate [cytosol] | several | - | k141_39_314 | -
PROHISGLUtr: Tripeptide Opp3 transport | ATP [cytosol] + H2O [cytosol] + Proline-histidine-glutamine tripeptide [extracellular space] → ADP [cytosol] + H+ [cytosol] + Phosphate [cytosol] + Proline-histidine-glutamine tripeptide [cytosol] | several | - | k141_16_15 and k141_30_88 and k141_30_89 and k141_39_335 | -
PROabc: L-proline transport via ABC system | ATP [cytosol] + H2O [cytosol] + L-Proline [extracellular space] → ADP [cytosol] + H+ [cytosol] + Phosphate [cytosol] + L-Proline [cytosol] | several | - | k141_16_127 or k141_16_128 or k141_16_350 or k141_30_191 or k141_7_3 or k141_7_4 or (k141_16_545 and k141_30_24) or (k141_30_23 and k141_30_24) | -
PTRCabc: Putrescine transport via ABC system | ATP [cytosol] + H2O [cytosol] + Putrescine [extracellular space] → ADP [cytosol] + H+ [cytosol] + Phosphate [cytosol] + Putrescine [cytosol] | several | 3.6.3.31 | k141_39_223 or k141_39_515 or (k141_13_24 and k141_39_486) or (k141_39_144 and k141_39_515) or (k141_43_18 and k141_7_9) | -
AGMPTRCtpp: Agmatine/putrescine antiporter (periplasm) | Agmatine [periplasm] + Putrescine [cytosol] ⇌ Agmatine [cytosol] + Putrescine [periplasm] | several | - | k141_39_95 | -
RIBFLVt2: Riboflavin transport in via proton symport | H+ [extracellular space] + Riboflavin C17H20N4O6 [extracellular space] → H+ [cytosol] + Riboflavin C17H20N4O6 [cytosol] | several | - | k141_16_158 and k141_16_551 | -
RMN_Et: L-Rhamnose transport (transport mechanism unknown - evidence from biolog data) | L-Rhamnose [extracellular space] ⇌ L-Rhamnose [cytosol] | several | - | - | -
RMNabc: L-rhamnose transport (ATP-dependent) | ATP [cytosol] + H2O [cytosol] + L-Rhamnose [extracellular space] → ADP [cytosol] + H+ [cytosol] + Phosphate [cytosol] + L-Rhamnose [cytosol] | several | - | k141_30_119 and k141_30_211 and k141_30_88 and k141_30_89 | -
SERGLUGLNtr: Tripeptide transport | ATP [cytosol] + H2O [cytosol] + Serine-glutamine-glycine tripeptide [extracellular space] → ADP [cytosol] + H+ [cytosol] + Phosphate [cytosol] + Serine-glutamine-glycine tripeptide [cytosol] | several | - | k141_16_15 and k141_30_88 and k141_30_89 and k141_39_335 | -
SERabcpp: L-serine transport via ABC system (periplasm) | ATP [cytosol] + H2O [cytosol] + L-Serine [periplasm] → ADP [cytosol] + H+ [cytosol] + Phosphate [cytosol] + L-Serine [cytosol] | several | - | k141_39_497 and k141_39_498 and k141_39_499 and k141_39_500 | -
SERt2r: L serine reversible transport via proton symport | H+ [extracellular space] + L-Serine [extracellular space] → H+ [cytosol] + L-Serine [cytosol] | several | - | k141_39_103 or k141_39_95 | -
SKMt2 | H+ [extracellular space] + Shikimate [extracellular space] → H+ [cytosol] + Shikimate [cytosol] | several | - | k141_39_88 | -
SMIA1abc: Siderophore Mediated Iron Acquisition: Staphyloferrin A transport via ABC | ATP [cytosol] + H2O [cytosol] + Iron bound extracellular staphyloferrin B [extracellular space] → ADP [cytosol] + Fe2+ [cytosol] + H+ [cytosol] + Phosphate [cytosol] + Staphyloferrin B [cytosol] | several | - | k141_16_232 | -
STFRNBt | Staphyloferrin B [cytosol] → Staphyloferrin B [extracellular space] | several | - | - | -
SMIA2abc: Siderophore Mediated Iron Acquisition: Staphyloferrin B transport via ABC | ATP [cytosol] + H2O [cytosol] + Iron bound extracellular staphyloferrin A [extracellular space] → ADP [cytosol] + Fe2+ [cytosol] + H+ [cytosol] + Phosphate [cytosol] + Staphyloferrin A [cytosol] | several | - | k141_16_232 | -
SMIA1Eabc: Siderophore Mediated Iron Acquisition: Staphyloferrin A export | ATP [cytosol] + H2O [cytosol] + Staphyloferrin A [cytosol] → ADP [cytosol] + H+ [cytosol] + Phosphate [cytosol] + Staphyloferrin A [extracellular space] | several | - | k141_16_232 | -
SPMDabc: Spermidine transport via ABC system | ATP [cytosol] + H2O [cytosol] + Spermidine [extracellular space] → ADP [cytosol] + H+ [cytosol] + Phosphate [cytosol] + Spermidine [cytosol] | several | 3.6.3.31 | k141_39_144 or k141_39_223 or k141_39_515 or (k141_13_24 and k141_39_486) or (k141_43_18 and k141_7_9) | -
SUCRabcpp_syn: Sucrose ABC transporter (periplasm) | ATP [cytosol] + H2O [cytosol] + Sucrose [periplasm] → ADP [cytosol] + H+ [cytosol] + Phosphate [cytosol] + Sucrose [cytosol] | several | - | k141_13_9 and k141_39_144 and k141_9_21 | -
SUCpts: Sucrose transport via PEP:Pyr PTS | Phosphoenolpyruvate [cytosol] + Sucrose [extracellular space] → Pyruvate [cytosol] + Sucrose 6-phosphate [cytosol] | several | - | k141_39_200 or k141_39_403 or (k141_39_200 and k141_39_403) | -
SULabc: Sulfate transport via ABC system | ATP [cytosol] + H2O [cytosol] + Sulfate [extracellular space] → ADP [cytosol] + H+ [cytosol] + Phosphate [cytosol] + Sulfate [cytosol] | several | 3.6.3.25 | k141_37_13 or k141_39_223 | -
St: Sulfur diffusion | Sulfur [extracellular space] ⇌ Sulfur [cytosol] | several | - | none (spontaneous) | -
TARTRt7: Tartrate/succinate antiporter | Succinate [cytosol] + L-tartrate [extracellular space] ⇌ Succinate [extracellular space] + L-tartrate [cytosol] | several | - | - | -
TAURabc: Taurine transport via ABC system | ATP [cytosol] + H2O [cytosol] + Taurine [extracellular space] → ADP [cytosol] + H+ [cytosol] + Phosphate [cytosol] + Taurine [cytosol] | several | 3.6.3.36 | k141_16_395 or k141_16_538 or k141_39_458 | -
THMabc: Thiamine transport via ABC system | ATP [cytosol] + H2O [cytosol] + Thiamin [extracellular space] → ADP [cytosol] + H+ [cytosol] + Phosphate [cytosol] + Thiamin [cytosol] | several | - | k141_16_538 and k141_16_539 | -
THRt2r: L threonine reversible transport via proton symport | H+ [extracellular space] + L-Threonine [extracellular space] → H+ [cytosol] + L-Threonine [cytosol] | several | - | k141_39_103 | -
TREabc: Trehalose  transport via ABC system | ATP [cytosol] + H2O [cytosol] + Trehalose [extracellular space] → ADP [cytosol] + H+ [cytosol] + Phosphate [cytosol] + Trehalose [cytosol] | several | - | k141_27_19 or (k141_13_9 and k141_39_143 and k141_41_36) | -
TREpts: Trehalose transport via PEP:Pyr PTS | Phosphoenolpyruvate [cytosol] + Trehalose [extracellular space] → Pyruvate [cytosol] + Alpha,alpha'-Trehalose 6-phosphate [cytosol] | several | 2.7.1.69 | k141_39_200 or (k141_39_200 and k141_39_403) | -
TRPt2r: L tryptophan reversible transport via proton symport | H+ [extracellular space] + L-Tryptophan [extracellular space] → H+ [cytosol] + L-Tryptophan [cytosol] | several | - | k141_39_103 or k141_39_95 | -
TSULabc: Thiosulfate transport via ABC system | ATP [cytosol] + H2O [cytosol] + Thiosulfate [extracellular space] → ADP [cytosol] + H+ [cytosol] + Phosphate [cytosol] + Thiosulfate [cytosol] | several | 3.6.3.25 | k141_37_13 | -
TTONtex: Trithionate transport | Trithionate [extracellular space] → Trithionate [periplasm] | several | - | - | -
TYRt2r: L tyrosine reversible transport via proton symport | H+ [extracellular space] + L-Tyrosine [extracellular space] → H+ [cytosol] + L-Tyrosine [cytosol] | several | - | k141_39_103 or k141_39_95 | -
URATEt_1: Urate permease | H+ [extracellular space] + Urate [extracellular space] → H+ [cytosol] + Urate [cytosol] | several | - | k141_16_256 or k141_16_321 | -
URAt2: Uracil transport in via proton symport | H+ [extracellular space] + Uracil [extracellular space] → H+ [cytosol] + Uracil [cytosol] | several | - | k141_16_181 or k141_16_321 | -
VALabc: L-valine transport via ABC system | ATP [cytosol] + H2O [cytosol] + L-Valine [extracellular space] → ADP [cytosol] + H+ [cytosol] + Phosphate [cytosol] + L-Valine [cytosol] | several | - | k141_16_127 or k141_16_128 or k141_16_350 or k141_7_3 or k141_7_4 or (k141_39_497 and k141_39_498 and k141_39_499 and k141_39_500) | -
VALt2r: L valine reversible transport via proton symport | H+ [extracellular space] + L-Valine [extracellular space] → H+ [cytosol] + L-Valine [cytosol] | several | - | k141_16_196 or k141_16_22 or (k141_16_196 and k141_16_197) | -
XANt2: Xanthine transport in via proton symport | H+ [extracellular space] + Xanthine [extracellular space] → H+ [cytosol] + Xanthine [cytosol] | several | - | k141_16_256 | -
XYL3abc: Xylotriose ABC transport | ATP [cytosol] + H2O [cytosol] + Xylotriose [extracellular space] → ADP [cytosol] + H+ [cytosol] + Phosphate [cytosol] + Xylotriose [cytosol] | several | - | k141_39_334 and k141_39_335 and k141_39_337 and k141_39_338 | -
XYLANabc: Oligo-xylan ABC transport | ATP [cytosol] + H2O [cytosol] + Xylan (4 backbone units, 1 glcur side chain) [extracellular space] → ADP [cytosol] + H+ [cytosol] + Phosphate [cytosol] + Xylan (4 backbone units, 1 glcur side chain) [cytosol] | several | - | (k141_16_11 and k141_30_119 and k141_30_88 and k141_30_89) or (k141_39_334 and k141_39_335 and k141_39_337 and k141_39_338) | -
XYLBabc: Xylobiose ABC transport | ATP [cytosol] + H2O [cytosol] + Xylobiose [extracellular space] → ADP [cytosol] + H+ [cytosol] + Phosphate [cytosol] + Xylobiose [cytosol] | several | - | k141_39_334 and k141_39_335 and k141_39_337 and k141_39_338 | -
XYLabc: D-xylose transport via ABC system | ATP [cytosol] + H2O [cytosol] + D-Xylose [extracellular space] → ADP [cytosol] + H+ [cytosol] + Phosphate [cytosol] + D-Xylose [cytosol] | several | - | k141_16_140 or (k141_16_11 and k141_30_119 and k141_30_88 and k141_30_89) or (k141_39_334 and k141_39_335 and k141_39_337 and k141_39_338) | -
XYLt2: D-xylose transport in via proton symport | H+ [extracellular space] + D-Xylose [extracellular space] → H+ [cytosol] + D-Xylose [cytosol] | several | - | k141_7_9 | -
r0963: Facilitated diffusion | Folate [extracellular space] → Folate [cytosol] | several | - | k141_16_158 and k141_16_551 | -
ACTNabc: Acetoin transport via ABC system | R Acetoin [extracellular space] + ATP [cytosol] + H2O [cytosol] → R Acetoin [cytosol] + ADP [cytosol] + H+ [cytosol] + Phosphate [cytosol] | several | - | k141_16_161 or (k141_16_46 and k141_16_48 and k141_16_497) | -
ACTNabc1: Acetoin efflux  via ABC system | R Acetoin [cytosol] + ATP [cytosol] + H2O [cytosol] → R Acetoin [extracellular space] + ADP [cytosol] + H+ [cytosol] + Phosphate [cytosol] | several | - | k141_16_46 and k141_16_48 and k141_16_497 | -
CD2t4: Cadminum transport out via antiport | Cadmium [cytosol] + H+ [extracellular space] + Potassium [extracellular space] → Cadmium [extracellular space] + H+ [cytosol] + Potassium [cytosol] | several | - | k141_30_144 | -
Kt1: Potassium transport via uniport (facilitated diffusion) | Potassium [extracellular space] ⇌ Potassium [cytosol] | several | - | k141_16_503 | -
NH4t4: Ammonium transport out via K+ antiport | Potassium [cytosol] + Ammonium [extracellular space] → Potassium [extracellular space] + Ammonium [cytosol] | several | - | k141_39_132 | -
ZN2t4: Zinc transport out via antiport | H+ [extracellular space] + Potassium [extracellular space] + Zinc [cytosol] → H+ [cytosol] + Potassium [cytosol] + Zinc [extracellular space] | several | - | k141_30_144 | -
ZNabc: Zinc transport via ABC system | ATP [cytosol] + H2O [cytosol] + Zinc [extracellular space] → ADP [cytosol] + H+ [cytosol] + Phosphate [cytosol] + Zinc [cytosol] | several | 3.6.3.5 | k141_16_232 or k141_16_326 or k141_39_66 or k141_43_18 or (k141_16_231 and k141_16_232) or (k141_16_11 and k141_16_12 and k141_16_14) | -
COBALTt5: Cobalt (Co+2) transport via diffusion (extracellular to cytoplasm) | Co2+ [cytosol] ⇌ Co2+ [extracellular space] | several | - | k141_16_369 | -
COabc: Cobalt transport via ABC system | ATP [cytosol] + Co2+ [extracellular space] + H2O [cytosol] → ADP [cytosol] + Co2+ [cytosol] + H+ [cytosol] + Phosphate [cytosol] | several | - | k141_16_158 or k141_16_551 or (k141_16_158 and k141_16_551) or (k141_16_11 and k141_16_12 and k141_16_14) | -
Cuabc: Copper transport via ABC system | ATP [cytosol] + Copper [extracellular space] + H2O [cytosol] → ADP [cytosol] + Copper [cytosol] + H+ [cytosol] + Phosphate [cytosol] | several | 3.6.3.4 | k141_38_22 | -
Cut1: Copper export via ATPase | ATP [cytosol] + Copper [cytosol] + H2O [cytosol] → ADP [cytosol] + Copper [extracellular space] + H+ [cytosol] + Phosphate [cytosol] | several | 3.6.3.4 | k141_38_22 | -
MG2abc: Magnesium transport via ABC system | ATP [cytosol] + H2O [cytosol] + Magnesium [extracellular space] → ADP [cytosol] + H+ [cytosol] + Magnesium [cytosol] + Phosphate [cytosol] | several | 3.6.3.2 | k141_16_369 or k141_30_82 | -
MGt5: Magnesium transport in/out via permease (no H+) | Magnesium [cytosol] ⇌ Magnesium [extracellular space] | several | - | k141_16_369 | -
MNabc: Manganese transport via ABC system | ATP [cytosol] + H2O [cytosol] + Manganese [extracellular space] → ADP [cytosol] + H+ [cytosol] + Manganese [cytosol] + Phosphate [cytosol] | several | 3.6.3.35 | k141_16_231 or k141_16_403 or k141_43_18 or (k141_16_232 and k141_16_233) | -
MNabc_rev: T0034b | ATP [cytosol] + H2O [cytosol] + Manganese [cytosol] → ADP [cytosol] + H+ [cytosol] + Manganese [extracellular space] + Phosphate [cytosol] | several | 3.6.3.35 | k141_16_231 | -
MNt2: Manganese transport in via proton symport | H+ [extracellular space] + Manganese [extracellular space] → H+ [cytosol] + Manganese [cytosol] | several | - | k141_41_47 | -
Mn2t | 2 H+ [extracellular space] + Manganese [cytosol] → 2 H+ [cytosol] + Manganese [extracellular space] | several | - | k141_41_47 | -
MOBDabc: Molybdate transport via ABC system | ATP [cytosol] + H2O [cytosol] + Molybdate [extracellular space] → ADP [cytosol] + H+ [cytosol] + Molybdate [cytosol] + Phosphate [cytosol] | several | 3.6.3.29 | k141_12_3 or k141_7_9 or k141_9_22 or (k141_39_270 and k141_39_486) | -
MOBDabc_rev: T06232b | ATP [cytosol] + H2O [cytosol] + Molybdate [cytosol] → ADP [cytosol] + H+ [cytosol] + Molybdate [extracellular space] + Phosphate [cytosol] | several | 3.6.3.29 | k141_39_270 and k141_39_486 | -
NIabc: Nickel transport via ABC system | ATP [cytosol] + H2O [cytosol] + Nickel [extracellular space] → ADP [cytosol] + H+ [cytosol] + Nickel [cytosol] + Phosphate [cytosol] | several | 3.6.3.24 | k141_16_37 or k141_30_121 or (k141_16_11 and k141_16_12 and k141_16_14) or (k141_16_11 and k141_30_89 and k141_30_90) | -
NIt5: Nickel transport in/out via permease(noH+) | Nickel [cytosol] ⇌ Nickel [extracellular space] | several | - | - | -
RIBabc: D-ribose transport via ABC system | ATP [cytosol] + H2O [cytosol] + D-Ribose [extracellular space] → ADP [cytosol] + H+ [cytosol] + Phosphate [cytosol] + D-Ribose [cytosol] | several | 3.6.3.17 | (k141_16_140 and k141_16_141) or (k141_16_140 and k141_16_142) or (k141_7_8 and k141_9_21) or (k141_13_9 and k141_39_143 and k141_41_36) or (k141_16_139 and k141_16_140 and k141_16_141) or (k141_16_139 and k141_16_140 and k141_16_142) or (k141_12_20 and k141_13_9 and k141_16_4 and k141_7_8) | -
RIBabc1: D ribose transport out via ABC system | ATP [cytosol] + H2O [cytosol] + D-Ribose [cytosol] → ADP [cytosol] + H+ [cytosol] + Phosphate [cytosol] + D-Ribose [extracellular space] | several | - | k141_16_139 and k141_16_140 and k141_16_142 | -